One subsystem of AGORA2 Acinetobacter pittii D499, a genome-scale metabolic model of Acinetobacter pittii D499, version 2.01: 12 reactions and 10 genes.

- apoprotein + Coenzyme A -> acyl carrier protein + proton + adenosine 3,5-bismonophosphate(4-) in the cytosol. acyl-carrier protein synthase (EC 2.7.8.7), no gene assigned.
- ATP + pantetheine <-> ADP + proton + Pantetheine 4-phosphate in the cytosol. ATP:Pantothenate 4-Phosphotransferase (EC 2.7.1.33), encoded by 1086014.3.3026_9.peg.
- ATP + proton + Pantetheine 4-phosphate -> Dephospho-CoA + Diphosphate in the cytosol. Phosphopantetheine Adenylyltransferase (Ec 2.7.7.3), encoded by 1086014.3.2959_15.peg.
- ATP + Dephospho-CoA -> ADP + Coenzyme A + proton in the cytosol. Dephospho Coenzyme A Kinase (EC 2.7.1.24), encoded by 1086014.3.3475_12.peg.
- 2-Dehydropantoate <-> 3-methyl-2-oxobutanoate + formaldehyde in the cytosol. 2 dehydropantoate formaldehyde lyase 3 methyl 2 oxobutanoate forming, encoded by KOO_RS0107515.
- 3-methyl-2-oxobutanoate + Water + 5,10-Methylenetetrahydrofolate -> 2-Dehydropantoate + 5,6,7,8-Tetrahydrofolate in the cytosol. 3-methyl-2-oxobutanoate hydroxymethyltransferase (EC 2.1.2.11), encoded by 1086014.3.3195.peg.
- 2-Dehydropantoate + proton + Nicotinamide adenine dinucleotide phosphate - reduced <-> Nicotinamide adenine dinucleotide phosphate + (R)-Pantoate in the cytosol. 2 dehydropantoate 2 reductase (EC 1.1.1.169), encoded by KOO_RS0117165 or WP_002115094.1.
- beta-alanine + ATP + (R)-Pantoate -> AMP + proton + (R)-Pantothenate + Diphosphate in the cytosol. pantothenate synthase (EC 6.3.2.1), encoded by 1086014.3.3194.peg.
- ATP + (R)-Pantothenate -> D-4-Phosphopantothenate + ADP + proton in the cytosol. Pantothenate Kinase (EC 2.7.1.33), encoded by 1086014.3.3026_9.peg.
- D-4-Phosphopantothenate + ATP + L-cysteine -> N-((R)-4-Phosphopantothenoyl)-L-cysteine + AMP + proton + Diphosphate in the cytosol. Phosphopantothenate-Cysteine Ligase (EC 6.3.2.-, 6.3.2.5), encoded by KOO_RS0103200.
- N-((R)-4-Phosphopantothenoyl)-L-cysteine + proton -> Carbon dioxide + Pantetheine 4-phosphate in the cytosol. Phosphopantothenoylcysteine Decarboxylase (EC 4.1.1.36), encoded by 1086014.3.594.peg.
- D-4-Phosphopantothenate + CTP + L-cysteine -> N-((R)-4-Phosphopantothenoyl)-L-cysteine + CMP + proton + Diphosphate in the cytosol. (R)-4-Phosphopantothenate:L-Cysteine Ligase Ec:6.3.2.5, encoded by 1086014.3.594.peg.

Subsystem: CoA synthesis